Pentose phosphate pathway in Lacticaseibacillus rhamnosus
Subsystem of Lactobacillus rhamnosus strain ASCC 3018 (Tjmoutinho/Lactobacillus), a genome-scale metabolic model of Lacticaseibacillus rhamnosus. It holds 18 reactions and 26 genes.
The model file names no subsystems; reactions are grouped by the subsystem or pathway that their identifiers have in BiGG, VMH, KEGG or MetaCyc, so a group may be only a fragment of its pathway.

- NAD + beta-D-Glucose ⇌ NADH + H+ + Gluconolactone in the cytosol. beta-D-Glucose:NAD+ 1-oxoreductase (EC 1.1.1.118, 1.1.1.47), encoded by 47715_._208_._peg_._1922 or 47715_._208_._peg_._1922.
- NADP + beta-D-Glucose ⇌ NADPH + H+ + Gluconolactone in the cytosol. beta-D-Glucose:NADP+ 1-oxoreductase (EC 1.1.1.119, 1.1.1.47), encoded by 47715_._208_._peg_._1922 or 47715_._208_._peg_._1922.
- ATP + D-Ribose ⇌ ADP + H+ + ribose-5-phosphate in the cytosol. ATP:D-ribose 5-phosphotransferase (EC 2.7.1.15), encoded by 47715_._208_._peg_._2521.
- ATP + ribose-5-phosphate ⇌ AMP + H+ + PRPP in the cytosol. ATP:D-ribose-5-phosphate diphosphotransferase (EC 2.7.6.1), encoded by 47715_._208_._peg_._215 or 47715_._208_._peg_._980.
- Ribose 1-phosphate ⇌ ribose-5-phosphate in the cytosol. D-Ribose 1,5-phosphomutase (EC 5.4.2.2, 5.4.2.7), encoded by (47715_._208_._peg_._1604 or 47715_._208_._peg_._894) or 47715_._208_._peg_._2297.
- ATP + 2-keto-3-deoxygluconate ⇌ ADP + H+ + 2-Keto-3-deoxy-6-phosphogluconate in the cytosol. ATP:2-dehydro-3-deoxy-D-gluconate 6-phosphotransferase (EC 2.7.1.178, 2.7.1.45), encoded by 47715_._208_._peg_._2513 or 47715_._208_._peg_._447.
- 2-Keto-3-deoxy-6-phosphogluconate ⇌ Pyruvate + Glyceraldehyde3-phosphate in the cytosol. 2-dehydro-3-deoxy-D-gluconate-6-phosphate D-glyceraldehyde-3-phosphate-lyase (EC 4.1.2.-, 4.1.2.14), encoded by (47715_._208_._peg_._2456 or 47715_._208_._peg_._2464 or 47715_._208_._peg_._346 or 47715_._208_._peg_._347) and (47715_._208_._peg_._2456 or 47715_._208_._peg_._346).
- Glyceraldehyde3-phosphate + Sedoheptulose7-phosphate ⇌ D-fructose-6-phosphate + D-Erythrose4-phosphate in the cytosol. sedoheptulose-7-phosphate:D-glyceraldehyde-3-phosphate glyceronetransferase (EC 2.2.1.2), encoded by 47715_._208_._peg_._958.
- deoxyribose-5-phosphate ⇌ Acetaldehyde + Glyceraldehyde3-phosphate in the cytosol. 2-deoxy-D-ribose-5-phosphate acetaldehyde-lyase (D-glyceraldehyde-3-phosphate-forming) (EC 4.1.2.4), encoded by 47715_._208_._peg_._1603 or 47715_._208_._peg_._930.
- ATP + Glycerate ⇌ ADP + H+ + 2-Phospho-D-glycerate in the cytosol. ATP:(R)-glycerate 2-phosphotransferase (EC 2.7.1.-, 2.7.1.165, 2.7.1.31), encoded by 47715_._208_._peg_._368.
- deoxyribose-1-phosphate ⇌ deoxyribose-5-phosphate in the cytosol. 2-Deoxy-D-ribose 1-phosphate 1,5-phosphomutase (EC 5.4.2.7), encoded by 47715_._208_._peg_._1604 or 47715_._208_._peg_._894.
- ADP + H+ + deoxyribose-5-phosphate ⇌ ATP + Thyminose in the cytosol. Deoxyribokinase (EC 2.7.1.15), encoded by 47715_._208_._peg_._2521.
- ATP + GLCN ⇌ ADP + H+ + 6-Phospho-D-gluconate in the cytosol. ATP:D-Gluconate 6-phosphotransferase (EC 2.7.1.12), encoded by 47715_._208_._peg_._1116 or 47715_._208_._peg_._1116.
- NADP + 6-Phospho-D-gluconate → NADPH + CO2 + D-Ribulose5-phosphate in the cytosol. 6-Phospho-D-gluconate:NADP+ 2-oxidoreductase (decarboxylating) (EC 1.1.1.351, 1.1.1.44), encoded by 47715_._208_._peg_._1115 or 47715_._208_._peg_._674.
- D-Ribulose5-phosphate ⇌ D-Xylulose5-phosphate in the cytosol. D-Ribulose-5-phosphate 3-epimerase (EC 5.1.3.1), encoded by 47715_._208_._peg_._614 or (47715_._208_._peg_._1778 or 47715_._208_._peg_._2893).
- Phosphate + D-Xylulose5-phosphate → H2O + Glyceraldehyde3-phosphate + Acetylphosphate in the cytosol. D-Xylulose 5-phosphate D-glyceraldehyde-3-phosphate-lyase (adding phosphate; acetyl-phosphate-forming) (EC 4.1.2.22, 4.1.2.9), encoded by 47715_._208_._peg_._1045.
- NADP + beta-D-Glucose 6-phosphate ⇌ NADPH + H+ + 6-phospho-D-glucono-1-5-lactone in the cytosol. beta-D-Glucose-6-phosphate:NADP+ 1-oxoreductase (EC 1.1.1.49), encoded by 47715_._208_._peg_._1376.
- H2O + 6-phospho-D-glucono-1-5-lactone → H+ + 6-Phospho-D-gluconate in the cytosol. 6-Phospho-D-glucono-1,5-lactone lactonohydrolase (EC 3.1.1.31), encoded by 47715_._208_._peg_._1554.

Genes: 47715_._208_._peg_._1922, 47715_._208_._peg_._2456, 47715_._208_._peg_._2464, 47715_._208_._peg_._346, 47715_._208_._peg_._347, 47715_._208_._peg_._2521, 47715_._208_._peg_._2513, 47715_._208_._peg_._447, 47715_._208_._peg_._614, 47715_._208_._peg_._1778, 47715_._208_._peg_._2893, 47715_._208_._peg_._368, 47715_._208_._peg_._1554, 47715_._208_._peg_._958, 47715_._208_._peg_._1604, 47715_._208_._peg_._894, 47715_._208_._peg_._1603, 47715_._208_._peg_._930, 47715_._208_._peg_._215, 47715_._208_._peg_._980, 47715_._208_._peg_._1115, 47715_._208_._peg_._674, 47715_._208_._peg_._1045, 47715_._208_._peg_._1116, 47715_._208_._peg_._1376, 47715_._208_._peg_._2297